Thiamine metabolism in Gardnerella vaginalis
Subsystem of 2702.99 (emmamglass/bacterialvaginosis_interactions), a genome-scale metabolic model of Gardnerella vaginalis. It holds 6 reactions and 4 genes.
The model file names no subsystems; reactions are grouped by the subsystem or pathway that their identifiers have in BiGG, VMH, KEGG or MetaCyc, so a group may be only a fragment of its pathway.
The model names genes by KEGG entries, such as gvh:HMPREF9231_0090. These are probably homologs, not this organism's own genes.

reaction | equation | compartment | EC | gene rule | PMID
rxn31983_c: Hydroxyethylthiazole Kinase | 4-Methyl-5--2-hydroxyethyl-thiazole + ATP <=> 4-Methyl-5--2-phosphoethyl-thiazole + ADP + H+ | cytosol | 2.7.1.50 | gvh:HMPREF9231_0090 | -
rxn28046_c: Hydroxymethylpyrimidine Kinase (Phosphorylating) | Toxopyrimidine + ATP <=> ADP + H+ + 4-Amino-5-phosphomethyl-2-methylpyrimidine | cytosol | 2.7.1.49 | gvg:HMPREF0421_20209 | -
rxn28109_c: Hydroxymethylpyrimidine Phosphokinase | 4-Amino-5-phosphomethyl-2-methylpyrimidine + ATP <=> 4-Amino-2-methyl-5-diphosphomethylpyrimidine + ADP | cytosol | 2.7.4.7 | gvg:HMPREF0421_20209 | -
rxn32226_c: Thiamine Pyrophosphokinase | Thiamin + ATP <=> AMP + TPP + H+ | cytosol | 2.7.6.2 | gvg:HMPREF0421_21167 | -
rxn31790_c: Thiamin Diphosphate Phosphohydrolase | H2O + TPP <=> Phosphate + H+ + Thiamine phosphate | cytosol | 3.6.1.15 | psuu:Psuf_007680 | -
rxn33098_c: Rxnqt-4191.D | Thiamine phosphate + H2O => Phosphate + H+ + Thiamin | cytosol | 3.1.3.-, 3.1.3.100, 3.1.3.2 | psuu:Psuf_007680 | -